A KEGG organism pathway
Organism: Synechococcus sp. JA-2-3B'a(2-13) (Prokaryotes > Bacteria > Cyanobacteriota > Synechococcus)
Genes are placed on KEGG's reference pathway by orthology. The organism may not use every step.

Reactions
  Daidzin => Daidzein. Daidzin + H2O <=> Daidzein + beta-D-Glucose (R13051, EC 3.2.1.21). Catalysed by beta-glucosidase: CYB_0668.
  Genistin => Genistein. Genistin + H2O <=> Genistein + beta-D-Glucose (R13052, EC 3.2.1.21). Catalysed by beta-glucosidase: CYB_0668.
  Isoquercitrin => Quercetin. Isoquercitrin + H2O <=> Quercetin + beta-D-Glucose (R13065, EC 3.2.1.21). Catalysed by beta-glucosidase: CYB_0668.
  Naringenin 7-O-beta-D-glucoside => Naringenin. Naringenin 7-O-beta-D-glucoside + H2O <=> Naringenin + beta-D-Glucose (R13081, EC 3.2.1.21). Catalysed by beta-glucosidase: CYB_0668.

The pathway described above: Degradation of flavonoids - Synechococcus sp. JA-2-3B'a(2-13)
KEGG pathway cyb00946
Class: Metabolism > Biosynthesis of other secondary metabolites

Flavonoids are polyphenolic compounds with the C6-C3-C6 skeleton structure. Natural flavonoids, including their O-glycoside and C-glycoside forms, are synthesized as plant secondary metabolites and thus ubiquitously found in foods of plant origin. Because of the potential health benefits of dietary flavonoids, there has been much interest in characterizing the involvement of gut microbiome and identifying key metabolites and their interactions. For example, equol metabolized from soy products is known to have estrogenic activity.
